A KEGG organism pathway
Organism: Campylobacter lari subsp. concheus LMG 11760 (Prokaryotes > Bacteria > Campylobacterota > Campylobacter)
Projected from a reference pathway through KEGG orthologs, so not all of it need apply to this organism.
Only part of this genome's gene assignments is listed here.

[Reactions]
* alpha-Aminopropiononitrile => Alanine. alpha-Aminopropiononitrile + 2 H2O <=> Alanine + Ammonia (R03542, EC 3.5.5.1). Catalysed by nitrilase: CONCH_1112.
* gamma-Amino-gamma-cyanobutanoate => Glutamate. gamma-Amino-gamma-cyanobutanoate + 2 H2O <=> Glutamate + Ammonia (R01887, EC 3.5.5.1). Catalysed by nitrilase: CONCH_1112.
* L-Asparagine => L-Aspartate. L-Asparagine + H2O <=> L-Aspartate + Ammonia (R00485, EC 3.5.1.1). Catalysed by L-asparaginase: ansB (CONCH_0079); L-asparaginase / beta-aspartyl-peptidase: CONCH_1338.
* Glycine <=> L-Serine. 5,10-Methylenetetrahydrofolate + Glycine + H2O <=> Tetrahydrofolate + L-Serine (R00945, EC 2.1.2.1). Catalysed by glycine hydroxymethyltransferase: glyA (CONCH_0495).

Name of this pathway: Cyanoamino acid metabolism - Campylobacter lari subsp. concheus LMG 11760
KEGG pathway cll00460
Class: Metabolism > Metabolism of other amino acids
